A KEGG organism pathway
Organism: Agrobacterium sp. CGMCC 11546 (Prokaryotes > Bacteria > Alphaproteobacteria > Agrobacterium)
Genes are placed on KEGG's reference pathway by orthology. The organism may not use every step.
Only part of this genome's gene assignments is listed here.

Reaction sequence 1:
Step 1: Acetyl-[acyl-carrier protein] + Malonyl-[acyl-carrier protein] => Acetoacetyl-[acp]. Acetyl-[acyl-carrier protein] + Malonyl-[acyl-carrier protein] <=> Acetoacetyl-[acp] + CO2 + Acyl-carrier protein (R04355, EC 2.3.1.41). Catalysed by 3-oxoacyl-[acyl-carrier-protein] synthase I: fabB (GSF67_14550).
Step 2: Acetoacetyl-[acp] <=> (3R)-3-Hydroxybutanoyl-[acyl-carrier protein]. (3R)-3-Hydroxybutanoyl-[acyl-carrier protein] + NADP+ <=> Acetoacetyl-[acp] + NADPH + H+ (R04533, EC 1.1.1.100). Catalysed by 3-oxoacyl-[acyl-carrier protein] reductase: fabG (GSF67_04195).
Step 3: (3R)-3-Hydroxybutanoyl-[acyl-carrier protein] <=> But-2-enoyl-[acyl-carrier protein]. (3R)-3-Hydroxybutanoyl-[acyl-carrier protein] <=> But-2-enoyl-[acyl-carrier protein] + H2O (R04428, EC 4.2.1.59). Catalysed by 3-hydroxyacyl-[acyl-carrier protein] dehydratase / trans-2-decenoyl-[acyl-carrier protein] isomerase: fabA (GSF67_14555).
Step 4: But-2-enoyl-[acyl-carrier protein] <=> Butyryl-[acp]. Butyryl-[acp] + NAD+ <=> But-2-enoyl-[acyl-carrier protein] + NADH + H+ (R04429, EC 1.3.1.9). Catalysed by enoyl-[acyl-carrier protein] reductase I: fabI (GSF67_02430), fabI (GSF67_14545). Alternatively: Butyryl-[acp] + NADP+ <=> But-2-enoyl-[acyl-carrier protein] + NADPH + H+ (R04430, EC 1.3.1.10). Catalysed by enoyl-[acyl-carrier protein] reductase I: fabI.
Step 5: Butyryl-[acp] + Malonyl-[acyl-carrier protein] => 3-Oxohexanoyl-[acp]. Butyryl-[acp] + Malonyl-[acyl-carrier protein] <=> 3-Oxohexanoyl-[acp] + CO2 + Acyl-carrier protein (R04952, EC 2.3.1.41). Catalysed by 3-oxoacyl-[acyl-carrier-protein] synthase I: fabB.
Step 6: 3-Oxohexanoyl-[acp] <=> (3R)-3-Hydroxyhexanoyl-[acyl-carrier protein]. (3R)-3-Hydroxyhexanoyl-[acyl-carrier protein] + NADP+ <=> 3-Oxohexanoyl-[acp] + NADPH + H+ (R04953, EC 1.1.1.100). Catalysed by 3-oxoacyl-[acyl-carrier protein] reductase: fabG.
Step 7: (3R)-3-Hydroxyhexanoyl-[acyl-carrier protein] <=> trans-Hex-2-enoyl-[acp]. (3R)-3-Hydroxyhexanoyl-[acyl-carrier protein] <=> trans-Hex-2-enoyl-[acp] + H2O (R04954, EC 4.2.1.59). Catalysed by 3-hydroxyacyl-[acyl-carrier protein] dehydratase / trans-2-decenoyl-[acyl-carrier protein] isomerase: fabA.
Step 8: trans-Hex-2-enoyl-[acp] <=> Hexanoyl-[acp]. Hexanoyl-[acp] + NAD+ <=> trans-Hex-2-enoyl-[acp] + NADH + H+ (R04955, EC 1.3.1.9). Catalysed by enoyl-[acyl-carrier protein] reductase I: fabI. Alternatively: Hexanoyl-[acp] + NADP+ <=> trans-Hex-2-enoyl-[acp] + NADPH + H+ (R04956, EC 1.3.1.10). Catalysed by enoyl-[acyl-carrier protein] reductase I: fabI.
Step 9: Hexanoyl-[acp] + Malonyl-[acyl-carrier protein] => 3-Oxooctanoyl-[acp]. Hexanoyl-[acp] + Malonyl-[acyl-carrier protein] <=> 3-Oxooctanoyl-[acp] + CO2 + Acyl-carrier protein (R04957, EC 2.3.1.41). Catalysed by 3-oxoacyl-[acyl-carrier-protein] synthase I: fabB.
Step 10: 3-Oxooctanoyl-[acp] <=> (3R)-3-Hydroxyoctanoyl-[acyl-carrier protein]. (3R)-3-Hydroxyoctanoyl-[acyl-carrier protein] + NADP+ <=> 3-Oxooctanoyl-[acp] + NADPH + H+ (R04536, EC 1.1.1.100). Catalysed by 3-oxoacyl-[acyl-carrier protein] reductase: fabG.
Step 11: (3R)-3-Hydroxyoctanoyl-[acyl-carrier protein] <=> trans-Oct-2-enoyl-[acp]. (3R)-3-Hydroxyoctanoyl-[acyl-carrier protein] <=> trans-Oct-2-enoyl-[acp] + H2O (R04537, EC 4.2.1.59). Catalysed by 3-hydroxyacyl-[acyl-carrier protein] dehydratase / trans-2-decenoyl-[acyl-carrier protein] isomerase: fabA.
Step 12: trans-Oct-2-enoyl-[acp] <=> Octanoyl-[acp]. Octanoyl-[acp] + NAD+ <=> trans-Oct-2-enoyl-[acp] + NADH + H+ (R04958, EC 1.3.1.9). Catalysed by enoyl-[acyl-carrier protein] reductase I: fabI. Alternatively: Octanoyl-[acp] + NADP+ <=> trans-Oct-2-enoyl-[acp] + NADPH + H+ (R04959, EC 1.3.1.10). Catalysed by enoyl-[acyl-carrier protein] reductase I: fabI.
Step 13: Octanoyl-[acp] + Malonyl-[acyl-carrier protein] => 3-Oxodecanoyl-[acp]. Octanoyl-[acp] + Malonyl-[acyl-carrier protein] <=> 3-Oxodecanoyl-[acp] + CO2 + Acyl-carrier protein (R04960, EC 2.3.1.41). Catalysed by 3-oxoacyl-[acyl-carrier-protein] synthase I: fabB.
Step 14: 3-Oxodecanoyl-[acp] <=> (3R)-3-Hydroxydecanoyl-[acyl-carrier protein]. (3R)-3-Hydroxydecanoyl-[acyl-carrier protein] + NADP+ <=> 3-Oxodecanoyl-[acp] + NADPH (R04534, EC 1.1.1.100). Catalysed by 3-oxoacyl-[acyl-carrier protein] reductase: fabG.
Step 15: (3R)-3-Hydroxydecanoyl-[acyl-carrier protein] <=> trans-Dec-2-enoyl-[acp]. (3R)-3-Hydroxydecanoyl-[acyl-carrier protein] <=> trans-Dec-2-enoyl-[acp] + H2O (R04535, EC 4.2.1.59). Catalysed by 3-hydroxyacyl-[acyl-carrier protein] dehydratase / trans-2-decenoyl-[acyl-carrier protein] isomerase: fabA.
Step 16: trans-Dec-2-enoyl-[acp] <=> Decanoyl-[acp]. Decanoyl-[acp] + NAD+ <=> trans-Dec-2-enoyl-[acp] + NADH + H+ (R04961, EC 1.3.1.9). Catalysed by enoyl-[acyl-carrier protein] reductase I: fabI. Alternatively: Decanoyl-[acp] + NADP+ <=> trans-Dec-2-enoyl-[acp] + NADPH + H+ (R04962, EC 1.3.1.10). Catalysed by enoyl-[acyl-carrier protein] reductase I: fabI.
Step 17: Decanoyl-[acp] + Malonyl-[acyl-carrier protein] => 3-Oxododecanoyl-[acp]. Decanoyl-[acp] + Malonyl-[acyl-carrier protein] <=> 3-Oxododecanoyl-[acp] + CO2 + Acyl-carrier protein (R04963, EC 2.3.1.41). Catalysed by 3-oxoacyl-[acyl-carrier-protein] synthase I: fabB.
Step 18: 3-Oxododecanoyl-[acp] <=> (3R)-3-Hydroxydodecanoyl-[acyl-carrier protein]. (3R)-3-Hydroxydodecanoyl-[acyl-carrier protein] + NADP+ <=> 3-Oxododecanoyl-[acp] + NADPH + H+ (R04964, EC 1.1.1.100). Catalysed by 3-oxoacyl-[acyl-carrier protein] reductase: fabG.
Step 19: (3R)-3-Hydroxydodecanoyl-[acyl-carrier protein] <=> trans-Dodec-2-enoyl-[acp]. (3R)-3-Hydroxydodecanoyl-[acyl-carrier protein] <=> trans-Dodec-2-enoyl-[acp] + H2O (R04965, EC 4.2.1.59). Catalysed by 3-hydroxyacyl-[acyl-carrier protein] dehydratase / trans-2-decenoyl-[acyl-carrier protein] isomerase: fabA.
Step 20: trans-Dodec-2-enoyl-[acp] <=> Dodecanoyl-[acyl-carrier protein]. Dodecanoyl-[acyl-carrier protein] + NAD+ <=> trans-Dodec-2-enoyl-[acp] + NADH + H+ (R04724, EC 1.3.1.9). Catalysed by enoyl-[acyl-carrier protein] reductase I: fabI. Alternatively: Dodecanoyl-[acyl-carrier protein] + NADP+ <=> trans-Dodec-2-enoyl-[acp] + NADPH + H+ (R04725, EC 1.3.1.10). Catalysed by enoyl-[acyl-carrier protein] reductase I: fabI.
Step 21: Dodecanoyl-[acyl-carrier protein] + Malonyl-[acyl-carrier protein] => 3-Oxotetradecanoyl-[acp]. Dodecanoyl-[acyl-carrier protein] + Malonyl-[acyl-carrier protein] <=> 3-Oxotetradecanoyl-[acp] + CO2 + Acyl-carrier protein (R04726, EC 2.3.1.41). Catalysed by 3-oxoacyl-[acyl-carrier-protein] synthase I: fabB.
Step 22: 3-Oxotetradecanoyl-[acp] <=> (3R)-3-Hydroxytetradecanoyl-[acyl-carrier protein]. (3R)-3-Hydroxytetradecanoyl-[acyl-carrier protein] + NADP+ <=> 3-Oxotetradecanoyl-[acp] + NADPH + H+ (R04566, EC 1.1.1.100). Catalysed by 3-oxoacyl-[acyl-carrier protein] reductase: fabG.
Step 23: (3R)-3-Hydroxytetradecanoyl-[acyl-carrier protein] <=> trans-Tetradec-2-enoyl-[acp]. (3R)-3-Hydroxytetradecanoyl-[acyl-carrier protein] <=> trans-Tetradec-2-enoyl-[acp] + H2O (R04568, EC 4.2.1.59). Catalysed by 3-hydroxyacyl-[acyl-carrier protein] dehydratase / trans-2-decenoyl-[acyl-carrier protein] isomerase: fabA.
Step 24: trans-Tetradec-2-enoyl-[acp] <=> Tetradecanoyl-[acp]. Tetradecanoyl-[acp] + NAD+ <=> trans-Tetradec-2-enoyl-[acp] + NADH + H+ (R04966, EC 1.3.1.9). Catalysed by enoyl-[acyl-carrier protein] reductase I: fabI. Alternatively: Tetradecanoyl-[acp] + NADP+ <=> trans-Tetradec-2-enoyl-[acp] + NADPH + H+ (R04967, EC 1.3.1.10). Catalysed by enoyl-[acyl-carrier protein] reductase I: fabI.
Step 25: Tetradecanoyl-[acp] + Malonyl-[acyl-carrier protein] => 3-Oxohexadecanoyl-[acp]. Tetradecanoyl-[acp] + Malonyl-[acyl-carrier protein] <=> 3-Oxohexadecanoyl-[acp] + CO2 + Acyl-carrier protein (R04968, EC 2.3.1.41). Catalysed by 3-oxoacyl-[acyl-carrier-protein] synthase I: fabB.
Step 26: 3-Oxohexadecanoyl-[acp] <=> (3R)-3-Hydroxypalmitoyl-[acyl-carrier protein]. (3R)-3-Hydroxypalmitoyl-[acyl-carrier protein] + NADP+ <=> 3-Oxohexadecanoyl-[acp] + NADPH + H+ (R04543, EC 1.1.1.100). Catalysed by 3-oxoacyl-[acyl-carrier protein] reductase: fabG.
Step 27: (3R)-3-Hydroxypalmitoyl-[acyl-carrier protein] <=> trans-Hexadec-2-enoyl-[acp]. (3R)-3-Hydroxypalmitoyl-[acyl-carrier protein] <=> trans-Hexadec-2-enoyl-[acp] + H2O (R04544, EC 4.2.1.59). Catalysed by 3-hydroxyacyl-[acyl-carrier protein] dehydratase / trans-2-decenoyl-[acyl-carrier protein] isomerase: fabA.
Step 28: trans-Hexadec-2-enoyl-[acp] <=> Hexadecanoyl-[acp]. Hexadecanoyl-[acp] + NAD+ <=> trans-Hexadec-2-enoyl-[acp] + NADH + H+ (R04969, EC 1.3.1.9). Catalysed by enoyl-[acyl-carrier protein] reductase I: fabI. Alternatively: Hexadecanoyl-[acp] + NADP+ <=> trans-Hexadec-2-enoyl-[acp] + NADPH + H+ (R04970, EC 1.3.1.10). Catalysed by enoyl-[acyl-carrier protein] reductase I: fabI.

Further reactions:
  Acetyl-CoA <=> Malonyl-CoA. ATP + Acetyl-CoA + HCO3- <=> ADP + Orthophosphate + Malonyl-CoA (R00742, EC 6.4.1.2). Catalysed by acetyl-CoA carboxylase, biotin carboxylase subunit: accC (GSF67_05335), accC (GSF67_17980); acetyl-CoA carboxylase carboxyl transferase subunit beta: GSF67_13900; acetyl-CoA carboxylase biotin carboxyl carrier protein: GSF67_17985; acetyl-CoA/propionyl-CoA/long-chain acyl-CoA carboxylase, biotin carboxylase, biotin carboxyl carrier protein: GSF67_19725.
  Malonyl-CoA => Malonyl-[acyl-carrier protein]. Malonyl-CoA + Acyl-carrier protein <=> CoA + Malonyl-[acyl-carrier protein] (R01626, EC 2.3.1.39). Catalysed by [acyl-carrier-protein] S-malonyltransferase: fabD (GSF67_04190).
  Acyl-[acyl-carrier protein] + Malonyl-[acyl-carrier protein] => 3-Oxoacyl-[acyl-carrier protein]. Acyl-[acyl-carrier protein] + Malonyl-[acyl-carrier protein] <=> 3-Oxoacyl-[acyl-carrier protein] + CO2 + Acyl-carrier protein (R02768, EC 2.3.1.41). Catalysed by 3-oxoacyl-[acyl-carrier-protein] synthase I: fabB.
  3-Oxoacyl-[acyl-carrier protein] <=> (3R)-3-Hydroxyacyl-[acyl-carrier protein]. (3R)-3-Hydroxyacyl-[acyl-carrier protein] + NADP+ <=> 3-Oxoacyl-[acyl-carrier protein] + NADPH + H+ (R02767, EC 1.1.1.100). Catalysed by 3-oxoacyl-[acyl-carrier protein] reductase: fabG.
  (3R)-3-Hydroxyacyl-[acyl-carrier protein] <=> trans-2,3-Dehydroacyl-[acyl-carrier protein]. (3R)-3-Hydroxyacyl-[acyl-carrier protein] <=> trans-2,3-Dehydroacyl-[acyl-carrier protein] + H2O (R10208, EC 4.2.1.59). Catalysed by 3-hydroxyacyl-[acyl-carrier protein] dehydratase / trans-2-decenoyl-[acyl-carrier protein] isomerase: fabA.
  trans-2,3-Dehydroacyl-[acyl-carrier protein] <=> Acyl-[acyl-carrier protein]. Acyl-[acyl-carrier protein] + NAD+ <=> trans-2,3-Dehydroacyl-[acyl-carrier protein] + NADH + H+ (R01403, EC 1.3.1.9). Catalysed by enoyl-[acyl-carrier protein] reductase I: fabI.
  trans-2,3-Dehydroacyl-[acyl-carrier protein] <=> Acyl-[acyl-carrier protein]. Acyl-[acyl-carrier protein] + NADP+ <=> trans-2,3-Dehydroacyl-[acyl-carrier protein] + NADPH + H+ (R01404, EC 1.3.1.10). Catalysed by enoyl-[acyl-carrier protein] reductase I: fabI.
  Hexadecanoyl-[acp] + Malonyl-[acyl-carrier protein] => 3-Oxostearoyl-[acp]. Hexadecanoyl-[acp] + Malonyl-[acyl-carrier protein] <=> 3-Oxostearoyl-[acp] + Acyl-carrier protein + CO2 (R07762, EC 2.3.1.41). Catalysed by 3-oxoacyl-[acyl-carrier-protein] synthase I: fabB.
  3-Oxostearoyl-[acp] <=> (3R)-3-Hydroxyoctadecanoyl-[acyl-carrier protein]. 3-Oxostearoyl-[acp] + NADPH + H+ <=> (3R)-3-Hydroxyoctadecanoyl-[acyl-carrier protein] + NADP+ (R07763, EC 1.1.1.100). Catalysed by 3-oxoacyl-[acyl-carrier protein] reductase: fabG.
  (2E)-Octadecenoyl-[acp] <=> Octadecanoyl-[acyl-carrier protein]. (2E)-Octadecenoyl-[acp] + NADH + H+ <=> Octadecanoyl-[acyl-carrier protein] + NAD+ (R07765, EC 1.3.1.9). Catalysed by enoyl-[acyl-carrier protein] reductase I: fabI.
  trans-Dec-2-enoyl-[acp] <=> cis-Dec-3-enoyl-[acp] (R07639, EC 5.3.3.14). Catalysed by 3-hydroxyacyl-[acyl-carrier protein] dehydratase / trans-2-decenoyl-[acyl-carrier protein] isomerase: fabA.

This pathway is Fatty acid biosynthesis - Agrobacterium sp. CGMCC 11546.
KEGG pathway agrc00061
Class: Metabolism > Lipid metabolism

Modules complete in this genome:
  Fatty acid biosynthesis, elongation (M00083)
